Lipid & Cell Wall Metabolism in an organism or community that the file does not name
Subsystem of iAF692_h2_co2 (desmondlun/MOST), a genome-scale metabolic model of an organism or community that the file does not name. It holds 28 reactions.
The model file names no subsystems; reactions are grouped by the subsystem or pathway that their identifiers have in BiGG, VMH, KEGG or MetaCyc, so a group may be only a fragment of its pathway.

1. diphosphomevalonate decarboxylase 2
   R -5-Diphosphomevalonate + H+ -> CO2 + methyl-3-hydroxyl diphosphate  (cytosol)

2. dimethylallyltranstransferase 3-hydroxy
   Isopentenyl diphosphate + methyl-3-hydroxyl diphosphate -> 3-hydroxy-geranyl diphsophate + Diphosphate  (cytosol)

3. geranyltranstransferase 3-hydroxy
   3-hydroxy-geranyl diphsophate + Isopentenyl diphosphate -> 3-hydroxy-farnesyl diphosphate + Diphosphate  (cytosol)

4. farnesyltranstransferase 3-hyroxy
   3-hydroxy-farnesyl diphosphate + Isopentenyl diphosphate -> 3-hydroxy-geranylgeranyl diphosphate + Diphosphate  (cytosol)

5. 2-O- 3 -hydroxy geranyl-3-O-geranyl-sn-glycerol synthase
   3-hydroxy-geranylgeranyl diphosphate + S -3-O-geranylgeranylglyceryl phosphate -> 2-O- 3 -hydroxy geranyl-3-O-geranyl-sn-glycerol + Diphosphate  (cytosol)

6. CDP-2-O- 3 -hydroxy geranyl-3-O-geranyl-sn-glycerol synthase
   2-O- 3 -hydroxy geranyl-3-O-geranyl-sn-glycerol + CTP + H+ -> CDP-2-O- 3 -hydroxy geranyl-3-O-geranyl-sn-glycerol + Diphosphate  (cytosol)

7. CDP-digeranyl-sn-glycero-myo-inositol 3-phosphatidyltransferase 3 hydroxy
   CDP-2-O- 3 -hydroxy geranyl-3-O-geranyl-sn-glycerol + myo-Inositol -> 2-O- 3 hydroxy geranyl-3-O-geranyl-sn-glycero-1-phospho-myo-inositol + CMP + H+  (cytosol)

8. hydroxyarchaetidylinositol hydrogenase
   2-O- 3 hydroxy geranyl-3-O-geranyl-sn-glycero-1-phospho-myo-inositol + 7 H+ + 7 NADPH -> 2-O- 3 -hydroxyl phytanyl-3-O-phytanyl-sn-glycero-1-phospho-myo-inositol + 7 NADP+  (cytosol)

9. CDP-2-O- 3 -hydroxy geranyl-3-O-geranyl-sn-glyceroserine O-archaetidyltransferase
   CDP-2-O- 3 -hydroxy geranyl-3-O-geranyl-sn-glycerol + L-Serine -> 2-O- 3 -hydroxy geranyl-3-O-geranyl-sn-glyceroserine + CMP + H+  (cytosol)

10. hydroxyarchaetidylserine hydrogenase
   2-O- 3 -hydroxy geranyl-3-O-geranyl-sn-glyceroserine + 7 H+ + 7 NADPH -> 2-O- 3 -hydroxy phytanyl-3-O-phytanyl-sn-glycero-l-phosphoserine + 7 NADP+  (cytosol)

11. hydroxyarchaetidylserine decarboxylase
   2-O- 3 -hydroxy phytanyl-3-O-phytanyl-sn-glycero-l-phosphoserine + H+ -> 2-O- 3 -hydroxy phytanyl-3-O-phytanyl-sn-glycero-l-phosphoethanolamine + CO2  (cytosol)

12. CDP-alcohol phosphatidyltransferase glycerol 1-phosphate hydroxy
   CDP-2-O- 3 -hydroxy geranyl-3-O-geranyl-sn-glycerol + Glycerol 1-phosphate -> 2-O- 3 -hydroxy geranyl-3-O-geranyl-sn-glycerol-1-phospho-3 -sn-glycerol phosphate + CMP + H+  (cytosol)

13. digeranyl-sn-glycerol-1-phospho-3 -sn-glycerol phosphatase hydroxy
   2-O- 3 -hydroxy geranyl-3-O-geranyl-sn-glycerol-1-phospho-3 -sn-glycerol phosphate + H2O -> 2-O- 3 -hydroxy geranyl-3-O-geranyl-sn-glycerol-1-phospho-3 -sn-glycerol + Phosphate  (cytosol)

14. hydroxyarchaetidylglycerol hydrogenase
   2-O- 3 -hydroxy geranyl-3-O-geranyl-sn-glycerol-1-phospho-3 -sn-glycerol + 7 H+ + 7 NADPH -> 2-O- 3 -hydroxy phytanyl-3-O-phytanyl-sn-glycerol-1-phospho-3 -sn-glycerol + 7 NADP+  (cytosol)

15. glycerol-1-phosphate dehydrogenase NAD
   Dihydroxyacetone phosphate + H+ + NADH <-> Glycerol 1-phosphate + NAD+  (cytosol)

16. CDP-alcohol phosphatidyltransferase glycerol 1-phosphate
   CDP-2 3-digeranylgeranyl-sn-glycerol + Glycerol 1-phosphate -> CMP + 2 3-di-O-geranyl-sn-glycerol-1-phospho-3 -sn-glycerol phosphate + H+  (cytosol)

17. digeranyl-sn-glycerol-1-phospho-3 -sn-glycerol phosphatase
   2 3-di-O-geranyl-sn-glycerol-1-phospho-3 -sn-glycerol phosphate + H2O -> 2 3-di-O-geranyl-sn-glycerol-1-phospho-3 -sn-glycerol + Phosphate  (cytosol)

18. archaetidylglycerol hydrogenase
   2 3-di-O-geranyl-sn-glycerol-1-phospho-3 -sn-glycerol + 8 H+ + 8 NADPH -> 2 3-di-O-phytanyl-sn-glycerol-1-phospho-3 -sn-glycerol + 8 NADP+  (cytosol)

19. geranylgeranylglyceryl phosphate synthase
   Geranylgeranyl diphosphate + Glycerol 1-phosphate -> S -3-O-geranylgeranylglyceryl phosphate + Diphosphate  (cytosol)

20. digeranylgeranylglyceryl phosphate synthase
   Geranylgeranyl diphosphate + S -3-O-geranylgeranylglyceryl phosphate -> digeranylgeranylglyceryl phosphate + Diphosphate  (cytosol)

21. CDP-2 3-di-O-geranylgeranyl-sn-glycerol synthase
   CTP + digeranylgeranylglyceryl phosphate + H+ -> CDP-2 3-digeranylgeranyl-sn-glycerol + Diphosphate  (cytosol)

22. CDP-2 3-di-O-geranylgeranyl-sn-glyceroserine O-archaetidyltransferase
   CDP-2 3-digeranylgeranyl-sn-glycerol + L-Serine -> CMP + 2 3-di-O-geranylgeranyl-sn-glyceroserine + H+  (cytosol)

23. archaetidylserine hydrogenase
   2 3-di-O-geranylgeranyl-sn-glyceroserine + 8 H+ + 8 NADPH -> 2 3-O-phytanyl-sn-glycero-1-phosphoserine + 8 NADP+  (cytosol)

24. archaetidylserine decarboxylase
   2 3-O-phytanyl-sn-glycero-1-phosphoserine + H+ -> CO2 + 2 3-O-phytanyl-sn-glycero-1-phosphoethanolamine  (cytosol)

25. CDP-digeranyl-sn-glycero-myo-inositol 3-phosphatidyltransferase
   CDP-2 3-digeranylgeranyl-sn-glycerol + myo-Inositol -> CMP + 2 3-di-O-geranyl-sn-glycero-1-phospho-myo-inositol + H+  (cytosol)

26. archaetidylinositol hydrogenase
   2 3-di-O-geranyl-sn-glycero-1-phospho-myo-inositol + 8 H+ + 8 NADPH -> 2 3-O-phytanyl-sn-glycero-1-phospho-myo-inositol + 8 NADP+  (cytosol)

27. archaeatidylinositol N-acetylglucosaminyltransferase
   2 3-O-phytanyl-sn-glycero-1-phospho-myo-inositol + UDP-N-acetyl-D-glucosamine -> N-Acetyl-D-glucosaminyl archaetidylinositol + H+ + UDP  (cytosol)

28. N-acetylglucosaminylarchaeatidylinositol deacetylase
   N-Acetyl-D-glucosaminyl archaetidylinositol + H2O -> Acetate + glucosaminyl archaetidyl-myo-inositol  (cytosol)